One subsystem of AOryzifermentans (Anna-cell/mimeco), a genome-scale metabolic model of an organism or community that the file does not name: 8 reactions and 3 genes.

1. ATP:cob(I)yrinic acid-a,c-diamide Cobeta-adenosyltransferase, EC 2.5.1.17
   ATP + Cob(I)yrinate diamide ⇌ Triphosphate + Adenosyl cobyrinate diamide  (cytosol)
   Genes: WP_089179537.1

2. ATP:cobinamide Cobeta-adenosyltransferase, EC 2.5.1.17
   ATP + Cobinamide ⇌ Triphosphate + Adenosyl cobinamide  (cytosol)
   Genes: WP_089179537.1

3. ATP:cob(I)alamin Co-beta-adenosyltransferase, EC 2.5.1.17
   ATP + Cbl ⇌ Triphosphate + Calomide  (cytosol)
   Genes: WP_089179537.1

4. adenosylcobyric acid synthase (glutamine-hydrolysing), EC 6.3.5.10
   4 H2O + 4 ATP + 4 L-Glutamine + Adenosyl cobyrinate diamide → 4 Phosphate + 4 H+ + 4 ADP + 4 L-Glutamate + Adenosylcobyric acid  (cytosol)
   Genes: WP_089179961.1

5. adenosylcobyric acid:(R)-1-aminopropan-2-yl phosphate ligase, EC 6.3.1.10
   ATP + Adenosylcobyric acid + (R)-1-Aminopropan-2-yl phosphate → Phosphate + H+ + ADP + Adenosyl cobinamide phosphate  (cytosol)
   Genes: WP_089179536.1

6. Adenosyl cobinamide phosphate guanyltransferase, EC 2.7.7.62
   GTP + Adenosyl cobinamide phosphate ⇌ PPi + Adenosylcobinamide-GDP  (cytosol)

7. adenosylcobyric acid:(R)-1-aminopropan-2-ol ligase (ADP-forming), EC 6.3.1.10
   ATP + Adenosylcobyric acid + 1-Aminopropan-2-ol → Phosphate + H+ + ADP + Adenosyl cobinamide  (cytosol)
   Genes: WP_089179536.1

8. cob(I)alamin adenosyltransferase, EC 2.5.1.17
   H2O + ATP + Cbl → PPi + Phosphate + H+ + Calomide  (cytosol)
   Genes: WP_089179537.1

Subsystem: adenosylcobinamide-GDP biosynthesis from cobyrinate a,c-diamide